BI_AH_community (m-3-lab/giFBA): Pantothenate and CoA biosynthesis
Organism: Bifidobacterium longum subsp. infantis ATCC 15697 = JCM 1222 = DSM 20088
22 reactions and 18 genes.
The model file names no subsystems; reactions are grouped by the subsystem or pathway that their identifiers have in BiGG, VMH, KEGG or MetaCyc, so a group may be only a fragment of its pathway.

1. acyl-carrier protein synthase (ACPS1__BI), EC 2.7.8.7
   apoprotein + CoA → acyl carrier protein + adenosine 3,5-bismonophosphate(4-) + H+  (c__BI)

2. dihydroxy-acid dehydratase (2,3-dihydroxy-3-methylbutanoate) (DHAD1__BI), EC 4.2.1.9
   (R)-2,3-Dihydroxy-3-methylbutanoate → 3-methyl-2-oxobutanoate + H2O  (c__BI)
   Genes: 391904.8.2213.peg

3. 2 dehydropantoate 2 reductase (DPRr__BI), EC 1.1.1.169
   2-Dehydropantoate + H+ + NADPH ⇌ (R)-Pantoate + NADP+  (c__BI)
   Genes: 391904.5.peg.133 and 391904.5.peg.138

4. ketol-acid reductoisomerase (2,3-dihydroxy-3-methylbutanoate) (KARA1__BI), EC 1.1.1.86
   (R)-2,3-Dihydroxy-3-methylbutanoate + NADP+ ⇌ (S)-2-Acetolactate + H+ + NADPH  (c__BI)
   Genes: 391904.8.137.peg or 391904.8.142.peg

5. Pantothenate Kinase (PNTK__BI), EC 2.7.1.33
   (R)-Pantothenate + ATP → D-4-Phosphopantothenate + ADP + H+  (c__BI)
   Genes: 391904.8.2095_9.peg

6. Phosphopantothenate-Cysteine Ligase (PPNCL3__BI), EC 6.3.2.-, 6.3.2.5
   D-4-Phosphopantothenate + ATP + L-cysteine → N-((R)-4-Phosphopantothenoyl)-L-cysteine + AMP + H+ + Diphosphate  (c__BI)
   Genes: 391904.5.peg.2027

7. Phosphopantothenoylcysteine Decarboxylase (PPCDC__BI), EC 4.1.1.36
   N-((R)-4-Phosphopantothenoyl)-L-cysteine + H+ → Pantetheine 4-phosphate + CO2  (c__BI)
   Genes: 391904.8.2094.peg

8. Phosphopantetheine Adenylyltransferase (Ec 2.7.7.3) (PTPAT__BI)
   ATP + H+ + Pantetheine 4-phosphate → Dephospho-CoA + Diphosphate  (c__BI)
   Genes: 391904.8.416_15.peg

9. Dephospho Coenzyme A Kinase (DPCOAK__BI), EC 2.7.1.24
   Dephospho-CoA + ATP → ADP + CoA + H+  (c__BI)
   Genes: 391904.8.1818_12.peg

10. ATP:Pantothenate 4-Phosphotransferase (r0578__BI), EC 2.7.1.33
   pantetheine + ATP ⇌ ADP + H+ + Pantetheine 4-phosphate  (c__BI)
   Genes: 391904.8.2095_9.peg

11. (R)-4-Phosphopantothenate:L-Cysteine Ligase Ec:6.3.2.5 (r0671__BI)
   D-4-Phosphopantothenate + CTP + L-cysteine → N-((R)-4-Phosphopantothenoyl)-L-cysteine + CMP + H+ + Diphosphate  (c__BI)
   Genes: 391904.8.2094.peg

12. acyl-carrier protein synthase (ACPS1__AH), EC 2.7.8.7
   apoprotein + CoA → adenosine 3,5-bismonophosphate(4-) + acyl carrier protein + H+  (c__AH)

13. dihydroxy-acid dehydratase (2,3-dihydroxy-3-methylbutanoate) (DHAD1__AH), EC 4.2.1.9
   (R)-2,3-Dihydroxy-3-methylbutanoate → 3-methyl-2-oxobutanoate + H2O  (c__AH)
   Genes: 411469.3.2653.peg

14. 3-methyl-2-oxobutanoate hydroxymethyltransferase (MOHMT__AH), EC 2.1.2.11
   3-methyl-2-oxobutanoate + H2O + 5,10-Methylenetetrahydrofolate → 2-Dehydropantoate + 5,6,7,8-Tetrahydrofolate  (c__AH)
   Genes: 411469.3.2048.peg

15. ketol-acid reductoisomerase (2,3-dihydroxy-3-methylbutanoate) (KARA1__AH), EC 1.1.1.86
   (R)-2,3-Dihydroxy-3-methylbutanoate + NADP+ ⇌ (S)-2-Acetolactate + H+ + NADPH  (c__AH)
   Genes: 411469.3.1258.peg

16. Pantothenate Kinase (PNTK__AH), EC 2.7.1.33
   ATP + (R)-Pantothenate → D-4-Phosphopantothenate + ADP + H+  (c__AH)
   Genes: 411469.3.1072_9.peg

17. Phosphopantothenate-Cysteine Ligase (PPNCL3__AH), EC 6.3.2.-, 6.3.2.5
   D-4-Phosphopantothenate + ATP + L-cysteine → N-((R)-4-Phosphopantothenoyl)-L-cysteine + AMP + H+ + Diphosphate  (c__AH)
   Genes: 411469.3.peg.2051

18. Phosphopantothenoylcysteine Decarboxylase (PPCDC__AH), EC 4.1.1.36
   N-((R)-4-Phosphopantothenoyl)-L-cysteine + H+ → Pantetheine 4-phosphate + CO2  (c__AH)
   Genes: 411469.3.2051.peg

19. Phosphopantetheine Adenylyltransferase (Ec 2.7.7.3) (PTPAT__AH)
   ATP + H+ + Pantetheine 4-phosphate → Dephospho-CoA + Diphosphate  (c__AH)
   Genes: 411469.3.1218_15.peg

20. Dephospho Coenzyme A Kinase (DPCOAK__AH), EC 2.7.1.24
   Dephospho-CoA + ATP → ADP + CoA + H+  (c__AH)
   Genes: 411469.3.1162_12.peg

21. ATP:Pantothenate 4-Phosphotransferase (r0578__AH), EC 2.7.1.33
   pantetheine + ATP ⇌ ADP + H+ + Pantetheine 4-phosphate  (c__AH)
   Genes: 411469.3.1072_9.peg

22. (R)-4-Phosphopantothenate:L-Cysteine Ligase Ec:6.3.2.5 (r0671__AH)
   D-4-Phosphopantothenate + CTP + L-cysteine → N-((R)-4-Phosphopantothenoyl)-L-cysteine + CMP + H+ + Diphosphate  (c__AH)
   Genes: 411469.3.2051.peg

Genes: 391904.8.2213.peg, 391904.8.1818_12.peg, 391904.5.peg.133, 391904.5.peg.138, 391904.8.137.peg, 391904.8.142.peg, 391904.8.2095_9.peg, 391904.8.2094.peg, 391904.5.peg.2027, 391904.8.416_15.peg, 411469.3.2653.peg, 411469.3.1162_12.peg, 411469.3.1258.peg, 411469.3.2048.peg, 411469.3.1072_9.peg, 411469.3.2051.peg, 411469.3.peg.2051, 411469.3.1218_15.peg